Peptidoglycan biosynthesis in Lactobacillus bombicola
Subsystem of Lactobacillus bombicola strain R-53102 (Tjmoutinho/Lactobacillus), a genome-scale metabolic model of Lactobacillus bombicola. It holds 7 reactions and 4 genes.
The model file names no subsystems; reactions are grouped by the subsystem or pathway that their identifiers have in BiGG, VMH, KEGG or MetaCyc, so a group may be only a fragment of its pathway.

- ATP + L-Lysine + UDP-N-acetylmuramoyl-L-alanyl-D-glutamate ⇌ ADP + Phosphate + H+ + UDP-N-acetylmuramoyl-L-alanyl-D-glutamyl-L-lysine in the cytosol. UDP-N-acetylmuramoyl-L-alanyl-D-glutamate:L-lysine gamma-ligase (ADP-forming) (EC 6.3.2.7), encoded by 1505723_._3_._peg_._1469.
- H2O + Bactoprenyl diphosphate → Phosphate + 2 H+ + Undecaprenylphosphate in the cytosol. Undecaprenyl-diphosphate phosphohydrolase (EC 3.6.1.27), no gene assigned.
- Undecaprenylphosphate + UDPMurAc(oyl-L-Ala-D-gamma-Glu-L-Lys-D-Ala-D-Ala) ⇌ UMP + MurAc(oyl-L-Ala-D-gamma-Glu-L-Lys-D-Ala-D-Ala)-diphospho- undecaprenol in the cytosol. UDPMurAc(oyl-L-Ala-D-gamma-Glu-L-Lys-D-Ala-D-Ala):undecaprenyl-phosphate phospho-N-acetylmuramoyl-pentapeptide-transferase (EC 2.7.8.13), encoded by 1505723_._3_._peg_._187.
- Undecaprenylphosphate + UDP-N-acetylmuramoyl-L-alanyl-D-glutamyl-6-carboxy-L-lysyl-D-alanyl- D-alanine ⇌ UMP + Undecaprenyl-diphospho-N-acetylmuramoyl-L-alanyl-D-glutamyl-meso-2-6-diaminopimeloyl-D-alanyl-D-alanine in the cytosol. UDP-N-acetylmuramoyl-L-alanyl-gamma-D-glutamyl-meso-2,6-diaminopimeloyl-D-alanyl-D-alanine:undecaprenyl-phosphate phospho-N-acetylmuramoyl-pentapeptide-transferase (EC 2.7.8.13), encoded by 1505723_._3_._peg_._187.
- UDP-N-acetylglucosamine + Undecaprenyl-diphospho-N-acetylmuramoyl-L-alanyl-D-glutamyl-meso-2-6-diaminopimeloyl-D-alanyl-D-alanine ⇌ UDP + Undecaprenyl-diphospho-N-acetylmuramoyl--N-acetylglucosamine-L-ala-D-glu-meso-2-6-diaminopimeloyl-D-ala-D-ala in the cytosol. UDP-N-acetyl-D-glucosamine:undecaprenyl-diphospho-N-acetylmuramoyl-L-alanyl-gamma-D-glutamyl-meso-2,6-diaminopimeloyl-D-alanyl-D-alanine 4-beta-N-acetylglucosaminlytransferase (EC 2.4.1.227), encoded by 1505723_._3_._peg_._189.
- UDP-N-acetylglucosamine + MurAc(oyl-L-Ala-D-gamma-Glu-L-Lys-D-Ala-D-Ala)-diphospho- undecaprenol ⇌ UDP + Undecaprenyl-diphospho-N-acetylmuramoyl-(N-acetylglucosamine)-L-alanyl-gamma-D-glutamyl-L-lysyl-D-alanyl-D-alanine in the cytosol. UDP-N-acetyl-D-glucosamine:N-acetyl-alpha-D-muramyl(oyl-L-Ala-gamma-D-Glu-L-Lys-D-Ala-D-Ala)-diphosphoundecaprenol 4-beta-N-acetylglucosaminlytransferase (EC 2.4.1.227), encoded by 1505723_._3_._peg_._189.
- ATP + NH3 + Undecaprenyl-diphospho-N-acetylmuramoyl-(N-acetylglucosamine)-L-alanyl-gamma-D-glutamyl-L-lysyl-D-alanyl-D-alanine → ADP + Phosphate + H+ + Undecaprenyl-diphospho-N-acetylmuramoyl-(N-acetylglucosamine)-L-alanyl-D-isoglutaminyl-L-lysyl-D-alanyl-D-alanine in the cytosol. Undecaprenyl-diphospho-N-acetylmuramoyl-(N-acetylglucosamine)-L-alanyl-gamma-D-glutamyl-L-lysyl-D-alanyl-D-alanine:ammonia ligase (ADP-forming) (EC 6.3.5.-), encoded by 1505723_._3_._peg_._1463.

Genes: 1505723_._3_._peg_._189, 1505723_._3_._peg_._187, 1505723_._3_._peg_._1469, 1505723_._3_._peg_._1463